HepG2_ecModel (SysBioChalmers/EnzymeConstrained_humanModels): Reactions with no subsystem (part 14 of 17)
Organism: an organism or community that the file does not name
5228 reactions and 2070 genes.

3441. prot_P04075_exchange
   -> prot_P04075  (extracellular)
   Genes: ALDOA

3442. prot_P04179_exchange
   -> prot_P04179  (extracellular)
   Genes: SOD2

3443. prot_P04180_exchange
   -> prot_P04180  (extracellular)
   Genes: LCAT

3444. prot_P04181_exchange
   -> prot_P04181  (extracellular)
   Genes: OAT

3445. prot_P04183_exchange
   -> prot_P04183  (extracellular)
   Genes: TK1

3446. prot_P04406_exchange
   -> prot_P04406  (extracellular)
   Genes: GAPDH

3447. prot_P04424_exchange
   -> prot_P04424  (extracellular)
   Genes: ASL

3448. prot_P04626_exchange
   -> prot_P04626  (extracellular)
   Genes: ERBB2

3449. prot_P04745_exchange
   -> prot_P04745  (extracellular)
   Genes: AMY1A

3450. prot_P04746_exchange
   -> prot_P04746  (extracellular)
   Genes: AMY2A

3451. prot_P04798_exchange
   -> prot_P04798  (extracellular)
   Genes: CYP1A1

3452. prot_P04818_exchange
   -> prot_P04818  (extracellular)
   Genes: TYMS

3453. prot_P04843_exchange
   -> prot_P04843  (extracellular)
   Genes: RPN1

3454. prot_P04844_exchange
   -> prot_P04844  (extracellular)
   Genes: RPN2

3455. prot_P05023_exchange
   -> prot_P05023  (extracellular)
   Genes: ATP1A1

3456. prot_P05026_exchange
   -> prot_P05026  (extracellular)
   Genes: ATP1B1

3457. prot_P05091_exchange
   -> prot_P05091  (extracellular)
   Genes: ALDH2

3458. prot_P05093_exchange
   -> prot_P05093  (extracellular)
   Genes: CYP17A1

3459. prot_P05108_exchange
   -> prot_P05108  (extracellular)
   Genes: CYP11A1

3460. (No1)
   cholesterol [mitochondria] + H+ [mitochondria] + NADPH [mitochondria] + 2 O2 [mitochondria] + 0.000666134 prot_P05108 [extracellular] -> 2 H2O [mitochondria] + isocaproic-aldehyde [mitochondria] + NADP+ [mitochondria] + pregnenolone [mitochondria]
   Genes: CYP11A1

3461. prot_P05165_exchange
   -> prot_P05165  (extracellular)
   Genes: PCCA

3462. prot_P05166_exchange
   -> prot_P05166  (extracellular)
   Genes: PCCB

3463. prot_P05177_exchange
   -> prot_P05177  (extracellular)
   Genes: CYP1A2

3464. prot_P05181_exchange
   -> prot_P05181  (extracellular)
   Genes: CYP2E1

3465. (No1)
   1,2-dibromoethane [cytosol] + H+ [cytosol] + NADPH [cytosol] + O2 [cytosol] + 1.17702e-05 prot_P05181 [extracellular] -> 2-bromoacetaldehyde [cytosol] + H2O [cytosol] + hydrobromic acid [cytosol] + NADP+ [cytosol]
   Genes: CYP2E1

3466. (arm)
   2-bromoacetaldehyde + GSH -> pmet_HMR_7100  (cytosol)
   Genes: MGST1 or GSTO2 or MGST2 or GSTM1 or GSTM3 or MGST3 or GSTO1 or GSTM4 or GSTA4 or ENSG00000184674 or GSTK1 or GSTM2 or GSTA1 or GSTA2

3467. prot_P05186_exchange
   -> prot_P05186  (extracellular)
   Genes: ALPL

3468. (No1)
   DHAP + H2O + 2.86074e-07 prot_P05186 -> glycerone + Pi  (extracellular)
   Genes: ALPL

3469. (No1)
   ATP + glycerone + 6.0518e-05 prot_Q3LXA3 -> ADP + DHAP  (extracellular)
   Genes: TKFC

3470. (reversible) (No1)
   glycerone + Pi + 2.86074e-07 prot_P05186 -> DHAP + H2O  (extracellular)
   Genes: ALPL

3471. prot_P05413_exchange
   -> prot_P05413  (extracellular)
   Genes: FABP3

3472. prot_P05423_exchange
   -> prot_P05423  (extracellular)
   Genes: POLR3D

3473. prot_P05496_exchange
   -> prot_P05496  (extracellular)
   Genes: ATP5G1

3474. prot_P06132_exchange
   -> prot_P06132  (extracellular)
   Genes: UROD

3475. prot_P06133_exchange
   -> prot_P06133  (extracellular)
   Genes: UGT2B4

3476. prot_P06213_exchange
   -> prot_P06213  (extracellular)
   Genes: INSR

3477. prot_P06241_exchange
   -> prot_P06241  (extracellular)
   Genes: FYN

3478. prot_P06493_exchange
   -> prot_P06493  (extracellular)
   Genes: CDK1

3479. prot_P06576_exchange
   -> prot_P06576  (extracellular)
   Genes: ATP5B

3480. prot_P06732_exchange
   -> prot_P06732  (extracellular)
   Genes: CKM

3481. prot_P06733_exchange
   -> prot_P06733  (extracellular)
   Genes: ENO1

3482. prot_P06737_exchange
   -> prot_P06737  (extracellular)
   Genes: PYGL

3483. prot_P06744_exchange
   -> prot_P06744  (extracellular)
   Genes: GPI

3484. prot_P06746_exchange
   -> prot_P06746  (extracellular)
   Genes: POLB

3485. prot_P06858_exchange
   -> prot_P06858  (extracellular)
   Genes: LPL

3486. (No1)
   LDL + 5.76358e-07 prot_P06858 -> 680 cholesterol + 1515 cholesterol-ester pool + LDL remnant  (extracellular)
   Genes: LPL

3487. prot_P06865_exchange
   -> prot_P06865  (extracellular)
   Genes: HEXA

3488. prot_P07099_exchange
   -> prot_P07099  (extracellular)
   Genes: EPHX1

3489. prot_P07148_exchange
   -> prot_P07148  (extracellular)
   Genes: FABP1

3490. prot_P07195_exchange
   -> prot_P07195  (extracellular)
   Genes: LDHB

3491. prot_P07311_exchange
   -> prot_P07311  (extracellular)
   Genes: ACYP1

3492. prot_P07332_exchange
   -> prot_P07332  (extracellular)
   Genes: FES

3493. prot_P07339_exchange
   -> prot_P07339  (extracellular)
   Genes: CTSD

3494. prot_P07686_exchange
   -> prot_P07686  (extracellular)
   Genes: HEXB

3495. prot_P07711_exchange
   -> prot_P07711  (extracellular)
   Genes: CTSL

3496. prot_P07738_exchange
   -> prot_P07738  (extracellular)
   Genes: BPGM

3497. prot_P07741_exchange
   -> prot_P07741  (extracellular)
   Genes: APRT

3498. prot_P07814_exchange
   -> prot_P07814  (extracellular)
   Genes: EPRS

3499. prot_P07858_exchange
   -> prot_P07858  (extracellular)
   Genes: CTSB

3500. prot_P07902_exchange
   -> prot_P07902  (extracellular)
   Genes: GALT

3501. prot_P07919_exchange
   -> prot_P07919  (extracellular)
   Genes: UQCRH

3502. prot_P07947_exchange
   -> prot_P07947  (extracellular)
   Genes: YES1

3503. prot_P07948_exchange
   -> prot_P07948  (extracellular)
   Genes: LYN

3504. prot_P07954_exchange
   -> prot_P07954  (extracellular)
   Genes: FH

3505. prot_P08069_exchange
   -> prot_P08069  (extracellular)
   Genes: IGF1R

3506. prot_P08236_exchange
   -> prot_P08236  (extracellular)
   Genes: GUSB

3507. prot_P08237_exchange
   -> prot_P08237  (extracellular)
   Genes: PFKM

3508. prot_P08243_exchange
   -> prot_P08243  (extracellular)
   Genes: ASNS

3509. prot_P08263_exchange
   -> prot_P08263  (extracellular)
   Genes: GSTA1

3510. prot_P08319_exchange
   -> prot_P08319  (extracellular)
   Genes: ADH4

3511. prot_P08397_exchange
   -> prot_P08397  (extracellular)
   Genes: HMBS

3512. prot_P08559_exchange
   -> prot_P08559  (extracellular)
   Genes: PDHA1

3513. prot_P08574_exchange
   -> prot_P08574  (extracellular)
   Genes: CYC1

3514. prot_P08581_exchange
   -> prot_P08581  (extracellular)
   Genes: MET

3515. prot_P08684_exchange
   -> prot_P08684  (extracellular)
   Genes: CYP3A4

3516. prot_P08686_exchange
   -> prot_P08686  (extracellular)
   Genes: CYP21A2

3517. prot_P08842_exchange
   -> prot_P08842  (extracellular)
   Genes: STS

3518. prot_P09104_exchange
   -> prot_P09104  (extracellular)
   Genes: ENO2

3519. prot_P09110_exchange
   -> prot_P09110  (extracellular)
   Genes: ACAA1

3520. prot_P09210_exchange
   -> prot_P09210  (extracellular)
   Genes: GSTA2

3521. prot_P09246_exchange
   -> prot_P09246  (extracellular)
   Genes: DBP

3522. prot_P09417_exchange
   -> prot_P09417  (extracellular)
   Genes: QDPR

3523. prot_P09455_exchange
   -> prot_P09455  (extracellular)
   Genes: RBP1

3524. prot_P09488_exchange
   -> prot_P09488  (extracellular)
   Genes: GSTM1

3525. prot_P09619_exchange
   -> prot_P09619  (extracellular)
   Genes: PDGFRB

3526. prot_P09622_exchange
   -> prot_P09622  (extracellular)
   Genes: DLD

3527. prot_P09668_exchange
   -> prot_P09668  (extracellular)
   Genes: CTSH

3528. prot_P09669_exchange
   -> prot_P09669  (extracellular)
   Genes: COX6C

3529. prot_P09884_exchange
   -> prot_P09884  (extracellular)
   Genes: POLA1

3530. prot_P09917_exchange
   -> prot_P09917  (extracellular)
   Genes: ALOX5

3531. prot_P09960_exchange
   -> prot_P09960  (extracellular)
   Genes: LTA4H

3532. prot_P09972_exchange
   -> prot_P09972  (extracellular)
   Genes: ALDOC

3533. prot_P0DMM9_exchange
   -> prot_P0DMM9  (extracellular)
   Genes: SULT1A3

3534. prot_P0DMN0_exchange
   -> prot_P0DMN0  (extracellular)
   Genes: SULT1A4

3535. prot_P0DP23_exchange
   -> prot_P0DP23  (extracellular)
   Genes: CALM1

3536. prot_P10176_exchange
   -> prot_P10176  (extracellular)
   Genes: COX8A

3537. prot_P10234_exchange
   -> prot_P10234  (extracellular)
   Genes: DUT

3538. prot_P10253_exchange
   -> prot_P10253  (extracellular)
   Genes: GAA

3539. prot_P10398_exchange
   -> prot_P10398  (extracellular)
   Genes: ARAF

3540. prot_P10515_exchange
   -> prot_P10515  (extracellular)
   Genes: DLAT

3541. prot_P10586_exchange
   -> prot_P10586  (extracellular)
   Genes: PTPRF

3542. prot_P10599_exchange
   -> prot_P10599  (extracellular)
   Genes: TXN

3543. prot_P10606_exchange
   -> prot_P10606  (extracellular)
   Genes: COX5B

3544. prot_P10619_exchange
   -> prot_P10619  (extracellular)
   Genes: CTSA

3545. prot_P10620_exchange
   -> prot_P10620  (extracellular)
   Genes: MGST1

3546. prot_P10635_exchange
   -> prot_P10635  (extracellular)
   Genes: CYP2D6

3547. prot_P10644_exchange
   -> prot_P10644  (extracellular)
   Genes: PRKAR1A

3548. prot_P10746_exchange
   -> prot_P10746  (extracellular)
   Genes: UROS

3549. prot_P10768_exchange
   -> prot_P10768  (extracellular)
   Genes: ESD

3550. prot_P11117_exchange
   -> prot_P11117  (extracellular)
   Genes: ACP2

3551. prot_P11150_exchange
   -> prot_P11150  (extracellular)
   Genes: LIPC

3552. prot_P11172_exchange
   -> prot_P11172  (extracellular)
   Genes: UMPS

3553. prot_P11177_exchange
   -> prot_P11177  (extracellular)
   Genes: PDHB

3554. prot_P11182_exchange
   -> prot_P11182  (extracellular)
   Genes: DBT

3555. prot_P11216_exchange
   -> prot_P11216  (extracellular)
   Genes: PYGB

3556. prot_P11274_exchange
   -> prot_P11274  (extracellular)
   Genes: BCR

3557. prot_P11309_exchange
   -> prot_P11309  (extracellular)
   Genes: PIM1

3558. prot_P11310_exchange
   -> prot_P11310  (extracellular)
   Genes: ACADM

3559. prot_P11362_exchange
   -> prot_P11362  (extracellular)
   Genes: FGFR1

3560. prot_P11413_exchange
   -> prot_P11413  (extracellular)
   Genes: G6PD

3561. prot_P11498_exchange
   -> prot_P11498  (extracellular)
   Genes: PC

3562. prot_P11511_exchange
   -> prot_P11511  (extracellular)
   Genes: CYP19A1

3563. prot_P11586_exchange
   -> prot_P11586  (extracellular)
   Genes: MTHFD1

3564. prot_P11766_exchange
   -> prot_P11766  (extracellular)
   Genes: ADH5

3565. prot_P11801_exchange
   -> prot_P11801  (extracellular)
   Genes: PSKH1

3566. prot_P11802_exchange
   -> prot_P11802  (extracellular)
   Genes: CDK4

3567. prot_P11908_exchange
   -> prot_P11908  (extracellular)
   Genes: PRPS2

3568. prot_P11926_exchange
   -> prot_P11926  (extracellular)
   Genes: ODC1

3569. (No1)
   ornithine + 3.57041e-06 prot_P11926 -> CO2 + putrescine  (extracellular)
   Genes: ODC1

3570. (No1)
   H2O + O2 + putrescine + 2.52525e-06 prot_Q16853 -> 4-aminobutanal + H2O2 + NH3  (extracellular)
   Genes: AOC3

3571. prot_P12074_exchange
   -> prot_P12074  (extracellular)
   Genes: COX6A1

3572. prot_P12081_exchange
   -> prot_P12081  (extracellular)
   Genes: HARS

3573. prot_P12268_exchange
   -> prot_P12268  (extracellular)
   Genes: IMPDH2

3574. prot_P12277_exchange
   -> prot_P12277  (extracellular)
   Genes: CKB

3575. prot_P12532_exchange
   -> prot_P12532  (extracellular)
   Genes: CKMT1A [CKMT1B]

3576. prot_P12694_exchange
   -> prot_P12694  (extracellular)
   Genes: BCKDHA

3577. prot_P12931_exchange
   -> prot_P12931  (extracellular)
   Genes: SRC

3578. prot_P13073_exchange
   -> prot_P13073  (extracellular)
   Genes: COX4I1

3579. prot_P13196_exchange
   -> prot_P13196  (extracellular)
   Genes: ALAS1

3580. prot_P13497_exchange
   -> prot_P13497  (extracellular)
   Genes: BMP1

3581. (No1)
   801 ATP [cytosol] + 11 glycyl-tRNA(gly) [cytosol] + 1068 H2O [cytosol] + 23 L-alanyl-tRNA(ala) [cytosol] + 17 L-arginyl-tRNA(arg) [cytosol] + 5 L-asparaginyl-tRNA(asn) [cytosol] + 16 L-aspartyl-tRNA(asp) [cytosol] + 19 L-glutaminyl-tRNA(gln) [cytosol] + 30 L-glutamyl-tRNA(glu) [cytosol] + 6 L-histidyl-tRNA(his) [cytosol] + 41 L-leucyl-tRNA(leu) [cytosol] + 22 L-lysyl-tRNA(lys) [cytosol] + 4 L-methionyl-tRNA(met) [cytosol] + 8 L-phenylalanyl-tRNA(phe) [cytosol] + 10 L-prolyl-tRNA(pro) [cytosol] + 16 L-seryl-tRNA(ser) [cytosol] + 12 L-threonyl-tRNA(thr) [cytosol] + 5 L-tryptophanyl-tRNA(trp) [cytosol] + 7 L-tyrosyl-tRNA(tyr) [cytosol] + 15 L-valyl-tRNA(val) [cytosol] + 0.0496032 prot_P13497 [extracellular] -> 801 ADP [cytosol] + apoA1 [cytosol] + 801 Pi [cytosol] + 23 tRNA(ala) [cytosol] + 17 tRNA(arg) [cytosol] + 5 tRNA(asn) [cytosol] + 16 tRNA(asp) [cytosol] + 19 tRNA(gln) [cytosol] + 30 tRNA(glu) [cytosol] + 11 tRNA(gly) [cytosol] + 6 tRNA(his) [cytosol] + 41 tRNA(leu) [cytosol] + 22 tRNA(lys) [cytosol] + 4 tRNA(met) [cytosol] + 8 tRNA(phe) [cytosol] + 10 tRNA(pro) [cytosol] + 16 tRNA(ser) [cytosol] + 12 tRNA(thr) [cytosol] + 5 tRNA(trp) [cytosol] + 7 tRNA(tyr) [cytosol] + 15 tRNA(val) [cytosol]
   Genes: BMP1

3582. prot_P13637_exchange
   -> prot_P13637  (extracellular)
   Genes: ATP1A3

3583. prot_P13639_exchange
   -> prot_P13639  (extracellular)
   Genes: EEF2

3584. prot_P13674_exchange
   -> prot_P13674  (extracellular)
   Genes: P4HA1

3585. prot_P13686_exchange
   -> prot_P13686  (extracellular)
   Genes: ACP5

3586. prot_P13716_exchange
   -> prot_P13716  (extracellular)
   Genes: ALAD

3587. prot_P13804_exchange
   -> prot_P13804  (extracellular)
   Genes: ETFA

3588. prot_P13807_exchange
   -> prot_P13807  (extracellular)
   Genes: GYS1

3589. prot_P13861_exchange
   -> prot_P13861  (extracellular)
   Genes: PRKAR2A

3590. prot_P13929_exchange
   -> prot_P13929  (extracellular)
   Genes: ENO3

3591. prot_P13984_exchange
   -> prot_P13984  (extracellular)
   Genes: GTF2F2

3592. prot_P13995_exchange
   -> prot_P13995  (extracellular)
   Genes: MTHFD2

3593. prot_P14060_exchange
   -> prot_P14060  (extracellular)
   Genes: HSD3B1

3594. prot_P14091_exchange
   -> prot_P14091  (extracellular)
   Genes: CTSE

3595. prot_P14314_exchange
   -> prot_P14314  (extracellular)
   Genes: PRKCSH

3596. prot_P14324_exchange
   -> prot_P14324  (extracellular)
   Genes: FDPS

3597. prot_P14406_exchange
   -> prot_P14406  (extracellular)
   Genes: COX7A2

3598. prot_P14550_exchange
   -> prot_P14550  (extracellular)
   Genes: AKR1A1

3599. prot_P14555_exchange
   -> prot_P14555  (extracellular)
   Genes: PLA2G2A

3600. prot_P14618_exchange
   -> prot_P14618  (extracellular)
   Genes: PKM

3601. prot_P14621_exchange
   -> prot_P14621  (extracellular)
   Genes: ACYP2

3602. prot_P14854_exchange
   -> prot_P14854  (extracellular)
   Genes: COX6B1

3603. prot_P14868_exchange
   -> prot_P14868  (extracellular)
   Genes: DARS

3604. prot_P14902_exchange
   -> prot_P14902  (extracellular)
   Genes: IDO1

3605. prot_P14927_exchange
   -> prot_P14927  (extracellular)
   Genes: UQCRB

3606. prot_P15056_exchange
   -> prot_P15056  (extracellular)
   Genes: BRAF

3607. prot_P15090_exchange
   -> prot_P15090  (extracellular)
   Genes: FABP4

3608. prot_P15104_exchange
   -> prot_P15104  (extracellular)
   Genes: GLUL

3609. prot_P15121_exchange
   -> prot_P15121  (extracellular)
   Genes: AKR1B1

3610. prot_P15144_exchange
   -> prot_P15144  (extracellular)
   Genes: ANPEP

3611. prot_P15289_exchange
   -> prot_P15289  (extracellular)
   Genes: ARSA

3612. prot_P15291_exchange
   -> prot_P15291  (extracellular)
   Genes: B4GALT1

3613. prot_P15531_exchange
   -> prot_P15531  (extracellular)
   Genes: NME1

3614. prot_P15559_exchange
   -> prot_P15559  (extracellular)
   Genes: NQO1

3615. prot_P15586_exchange
   -> prot_P15586  (extracellular)
   Genes: GNS

3616. prot_P15735_exchange
   -> prot_P15735  (extracellular)
   Genes: PHKG2

3617. prot_P15848_exchange
   -> prot_P15848  (extracellular)
   Genes: ARSB

3618. prot_P15907_exchange
   -> prot_P15907  (extracellular)
   Genes: ST6GAL1

3619. prot_P15954_exchange
   -> prot_P15954  (extracellular)
   Genes: COX7C

3620. prot_P16050_exchange
   -> prot_P16050  (extracellular)
   Genes: ALOX15

3621. prot_P16118_exchange
   -> prot_P16118  (extracellular)
   Genes: PFKFB1

3622. prot_P16152_exchange
   -> prot_P16152  (extracellular)
   Genes: CBR1

3623. prot_P16219_exchange
   -> prot_P16219  (extracellular)
   Genes: ACADS

3624. prot_P16278_exchange
   -> prot_P16278  (extracellular)
   Genes: GLB1

3625. prot_P16298_exchange
   -> prot_P16298  (extracellular)
   Genes: PPP3CB

3626. prot_P16442_exchange
   -> prot_P16442  (extracellular)
   Genes: ABO

3627. prot_P16444_exchange
   -> prot_P16444  (extracellular)
   Genes: DPEP1

3628. prot_P16591_exchange
   -> prot_P16591  (extracellular)
   Genes: FER

3629. prot_P16615_exchange
   -> prot_P16615  (extracellular)
   Genes: ATP2A2

3630. prot_P16662_exchange
   -> prot_P16662  (extracellular)
   Genes: UGT2B7

3631. prot_P16671_exchange
   -> prot_P16671  (extracellular)
   Genes: CD36

3632. prot_P16930_exchange
   -> prot_P16930  (extracellular)
   Genes: FAH

3633. prot_P17050_exchange
   -> prot_P17050  (extracellular)
   Genes: NAGA

3634. prot_P17174_exchange
   -> prot_P17174  (extracellular)
   Genes: GOT1

3635. prot_P17252_exchange
   -> prot_P17252  (extracellular)
   Genes: PRKCA [PRKACA]

3636. prot_P17405_exchange
   -> prot_P17405  (extracellular)
   Genes: SMPD1

3637. prot_P17516_exchange
   -> prot_P17516  (extracellular)
   Genes: AKR1C4

3638. prot_P17540_exchange
   -> prot_P17540  (extracellular)
   Genes: CKMT2

3639. prot_P17568_exchange
   -> prot_P17568  (extracellular)
   Genes: NDUFB7

3640. prot_P17706_exchange
   -> prot_P17706  (extracellular)
   Genes: PTPN2

3641. prot_P17707_exchange
   -> prot_P17707  (extracellular)
   Genes: AMD1

3642. prot_P17735_exchange
   -> prot_P17735  (extracellular)
   Genes: TAT

3643. prot_P17752_exchange
   -> prot_P17752  (extracellular)
   Genes: TPH1

3644. prot_P17812_exchange
   -> prot_P17812  (extracellular)
   Genes: CTPS1

3645. prot_P17844_exchange
   -> prot_P17844  (extracellular)
   Genes: DDX5

3646. prot_P17858_exchange
   -> prot_P17858  (extracellular)
   Genes: PFKL

3647. prot_P18031_exchange
   -> prot_P18031  (extracellular)
   Genes: PTPN1

3648. prot_P18054_exchange
   -> prot_P18054  (extracellular)
   Genes: ALOX12

3649. prot_P18074_exchange
   -> prot_P18074  (extracellular)
   Genes: ERCC2

3650. prot_P18283_exchange
   -> prot_P18283  (extracellular)
   Genes: GPX2

3651. prot_P18405_exchange
   -> prot_P18405  (extracellular)
   Genes: SRD5A1

3652. prot_P18433_exchange
   -> prot_P18433  (extracellular)
   Genes: PTPRA

3653. prot_P18545_exchange
   -> prot_P18545  (extracellular)
   Genes: PDE6G

3654. prot_P18669_exchange
   -> prot_P18669  (extracellular)
   Genes: PGAM1

3655. prot_P18827_exchange
   -> prot_P18827  (extracellular)
   Genes: SDC1

3656. prot_P18859_exchange
   -> prot_P18859  (extracellular)
   Genes: ATP5J

3657. prot_P19174_exchange
   -> prot_P19174  (extracellular)
   Genes: PLCG1

3658. prot_P19387_exchange
   -> prot_P19387  (extracellular)
   Genes: POLR2C

3659. prot_P19388_exchange
   -> prot_P19388  (extracellular)
   Genes: POLR2E

3660. prot_P19404_exchange
   -> prot_P19404  (extracellular)
   Genes: NDUFV2

3661. prot_P19440_exchange
   -> prot_P19440  (extracellular)
   Genes: GGT1

3662. prot_P19447_exchange
   -> prot_P19447  (extracellular)
   Genes: ERCC3

3663. prot_P19525_exchange
   -> prot_P19525  (extracellular)
   Genes: EIF2AK2

3664. prot_P19526_exchange
   -> prot_P19526  (extracellular)
   Genes: FUT1

3665. prot_P19623_exchange
   -> prot_P19623  (extracellular)
   Genes: SRM

3666. prot_P19784_exchange
   -> prot_P19784  (extracellular)
   Genes: CSNK2A2

3667. prot_P19835_exchange
   -> prot_P19835  (extracellular)
   Genes: CEL

3668. prot_P19961_exchange
   -> prot_P19961  (extracellular)
   Genes: AMY2B

3669. prot_P19971_exchange
   -> prot_P19971  (extracellular)
   Genes: TYMP

3670. prot_P20020_exchange
   -> prot_P20020  (extracellular)
   Genes: ATP2B1

3671. prot_P20594_exchange
   -> prot_P20594  (extracellular)
   Genes: NPR2

3672. prot_P20674_exchange
   -> prot_P20674  (extracellular)
   Genes: COX5A

3673. prot_P20711_exchange
   -> prot_P20711  (extracellular)
   Genes: DDC

3674. prot_P20807_exchange
   -> prot_P20807  (extracellular)
   Genes: CAPN3

3675. prot_P20815_exchange
   -> prot_P20815  (extracellular)
   Genes: CYP3A5

3676. prot_P20839_exchange
   -> prot_P20839  (extracellular)
   Genes: IMPDH1

3677. prot_P20933_exchange
   -> prot_P20933  (extracellular)
   Genes: AGA

3678. prot_P21127_exchange
   -> prot_P21127  (extracellular)
   Genes: CDK11B

3679. prot_P21266_exchange
   -> prot_P21266  (extracellular)
   Genes: GSTM3

3680. prot_P21281_exchange
   -> prot_P21281  (extracellular)
   Genes: ATP6V1B2

3681. prot_P21283_exchange
   -> prot_P21283  (extracellular)
   Genes: ATP6V1C1

3682. prot_P21397_exchange
   -> prot_P21397  (extracellular)
   Genes: MAOA

3683. prot_P21399_exchange
   -> prot_P21399  (extracellular)
   Genes: ACO1

3684. prot_P21439_exchange
   -> prot_P21439  (extracellular)
   Genes: ABCB4

3685. prot_P21549_exchange
   -> prot_P21549  (extracellular)
   Genes: AGXT

3686. prot_P21589_exchange
   -> prot_P21589  (extracellular)
   Genes: NT5E

3687. prot_P21673_exchange
   -> prot_P21673  (extracellular)
   Genes: SAT1

3688. prot_P21675_exchange
   -> prot_P21675  (extracellular)
   Genes: TAF1

3689. prot_P21695_exchange
   -> prot_P21695  (extracellular)
   Genes: GPD1

3690. prot_P21709_exchange
   -> prot_P21709  (extracellular)
   Genes: EPHA1

3691. prot_P21860_exchange
   -> prot_P21860  (extracellular)
   Genes: ERBB3

3692. prot_P21912_exchange
   -> prot_P21912  (extracellular)
   Genes: SDHB

3693. prot_P21953_exchange
   -> prot_P21953  (extracellular)
   Genes: BCKDHB

3694. prot_P21964_exchange
   -> prot_P21964  (extracellular)
   Genes: COMT

3695. prot_P22033_exchange
   -> prot_P22033  (extracellular)
   Genes: MUT

3696. prot_P22102_exchange
   -> prot_P22102  (extracellular)
   Genes: GART

3697. prot_P22234_exchange
   -> prot_P22234  (extracellular)
   Genes: PAICS

3698. prot_P22304_exchange
   -> prot_P22304  (extracellular)
   Genes: IDS

3699. prot_P22309_exchange
   -> prot_P22309  (extracellular)
   Genes: UGT1A1

3700. prot_P22352_exchange
   -> prot_P22352  (extracellular)
   Genes: GPX3

3701. prot_P22392_exchange
   -> prot_P22392  (extracellular)
   Genes: NME2

3702. prot_P22413_exchange
   -> prot_P22413  (extracellular)
   Genes: ENPP1

3703. prot_P22455_exchange
   -> prot_P22455  (extracellular)
   Genes: FGFR4

3704. prot_P22607_exchange
   -> prot_P22607  (extracellular)
   Genes: FGFR3

3705. prot_P22680_exchange
   -> prot_P22680  (extracellular)
   Genes: CYP7A1

3706. prot_P22694_exchange
   -> prot_P22694  (extracellular)
   Genes: PRKACB

3707. prot_P22695_exchange
   -> prot_P22695  (extracellular)
   Genes: UQCRC2

3708. prot_P22830_exchange
   -> prot_P22830  (extracellular)
   Genes: FECH

3709. prot_P23141_exchange
   -> prot_P23141  (extracellular)
   Genes: CES1

3710. prot_P23219_exchange
   -> prot_P23219  (extracellular)
   Genes: PTGS1

3711. prot_P23368_exchange
   -> prot_P23368  (extracellular)
   Genes: ME2

3712. prot_P23378_exchange
   -> prot_P23378  (extracellular)
   Genes: GLDC

3713. prot_P23381_exchange
   -> prot_P23381  (extracellular)
   Genes: WARS

3714. prot_P23434_exchange
   -> prot_P23434  (extracellular)
   Genes: GCSH

3715. prot_P23443_exchange
   -> prot_P23443  (extracellular)
   Genes: RPS6KB1

3716. prot_P23458_exchange
   -> prot_P23458  (extracellular)
   Genes: JAK1

3717. prot_P23467_exchange
   -> prot_P23467  (extracellular)
   Genes: PTPRB

3718. prot_P23470_exchange
   -> prot_P23470  (extracellular)
   Genes: PTPRG

3719. prot_P23526_exchange
   -> prot_P23526  (extracellular)
   Genes: AHCY

3720. prot_P23634_exchange
   -> prot_P23634  (extracellular)
   Genes: ATP2B4

3721. prot_P23677_exchange
   -> prot_P23677  (extracellular)
   Genes: ITPKA

3722. prot_P23743_exchange
   -> prot_P23743  (extracellular)
   Genes: DGKA

3723. prot_P23786_exchange
   -> prot_P23786  (extracellular)
   Genes: CPT2

3724. prot_P23919_exchange
   -> prot_P23919  (extracellular)
   Genes: DTYMK

3725. prot_P23921_exchange
   -> prot_P23921  (extracellular)
   Genes: RRM1

3726. prot_P24298_exchange
   -> prot_P24298  (extracellular)
   Genes: GPT

3727. prot_P24311_exchange
   -> prot_P24311  (extracellular)
   Genes: COX7B

3728. prot_P24462_exchange
   -> prot_P24462  (extracellular)
   Genes: CYP3A7

3729. prot_P24539_exchange
   -> prot_P24539  (extracellular)
   Genes: ATP5F1

3730. prot_P24557_exchange
   -> prot_P24557  (extracellular)
   Genes: TBXAS1

3731. prot_P24666_exchange
   -> prot_P24666  (extracellular)
   Genes: ACP1

3732. prot_P24752_exchange
   -> prot_P24752  (extracellular)
   Genes: SOAT1 [ACAT1]

3733. prot_P24928_exchange
   -> prot_P24928  (extracellular)
   Genes: POLR2A

3734. prot_P24941_exchange
   -> prot_P24941  (extracellular)
   Genes: CDK2

3735. prot_P25205_exchange
   -> prot_P25205  (extracellular)
   Genes: MCM3

3736. prot_P25325_exchange
   -> prot_P25325  (extracellular)
   Genes: MPST

3737. prot_P25445_exchange
   -> prot_P25445  (extracellular)
   Genes: FASN [FAS]

3738. prot_P25705_exchange
   -> prot_P25705  (extracellular)
   Genes: ATP5A1

3739. prot_P26045_exchange
   -> prot_P26045  (extracellular)
   Genes: PTPN3

3740. prot_P26196_exchange
   -> prot_P26196  (extracellular)
   Genes: DDX6

3741. prot_P26358_exchange
   -> prot_P26358  (extracellular)
   Genes: DNMT1

3742. prot_P26439_exchange
   -> prot_P26439  (extracellular)
   Genes: HSD3B2

3743. prot_P26440_exchange
   -> prot_P26440  (extracellular)
   Genes: IVD

3744. prot_P26572_exchange
   -> prot_P26572  (extracellular)
   Genes: MGAT1

3745. prot_P26639_exchange
   -> prot_P26639  (extracellular)
   Genes: TARS

3746. prot_P26640_exchange
   -> prot_P26640  (extracellular)
   Genes: VARS

3747. prot_P27037_exchange
   -> prot_P27037  (extracellular)
   Genes: ACVR2A

3748. prot_P27144_exchange
   -> prot_P27144  (extracellular)
   Genes: AK4 [AK3]

3749. prot_P27338_exchange
   -> prot_P27338  (extracellular)
   Genes: MAOB

3750. prot_P27361_exchange
   -> prot_P27361  (extracellular)
   Genes: MAPK3

3751. prot_P27448_exchange
   -> prot_P27448  (extracellular)
   Genes: MARK3

3752. prot_P27449_exchange
   -> prot_P27449  (extracellular)
   Genes: ATP6V0C

3753. prot_P27544_exchange
   -> prot_P27544  (extracellular)
   Genes: CERS1

3754. prot_P27707_exchange
   -> prot_P27707  (extracellular)
   Genes: DCK

3755. prot_P27708_exchange
   -> prot_P27708  (extracellular)
   Genes: CAD

3756. prot_P27815_exchange
   -> prot_P27815  (extracellular)
   Genes: PDE4A

3757. prot_P27986_exchange
   -> prot_P27986  (extracellular)
   Genes: PIK3R1

3758. prot_P28161_exchange
   -> prot_P28161  (extracellular)
   Genes: GSTM2

3759. prot_P28331_exchange
   -> prot_P28331  (extracellular)
   Genes: NDUFS1

3760. prot_P28332_exchange
   -> prot_P28332  (extracellular)
   Genes: ADH6

3761. prot_P28340_exchange
   -> prot_P28340  (extracellular)
   Genes: POLD1

3762. prot_P28482_exchange
   -> prot_P28482  (extracellular)
   Genes: MAPK1

3763. prot_P28562_exchange
   -> prot_P28562  (extracellular)
   Genes: DUSP1

3764. prot_P28827_exchange
   -> prot_P28827  (extracellular)
   Genes: PTPRM

3765. prot_P28838_exchange
   -> prot_P28838  (extracellular)
   Genes: LAP3

3766. prot_P29074_exchange
   -> prot_P29074  (extracellular)
   Genes: PTPN4

3767. prot_P29218_exchange
   -> prot_P29218  (extracellular)
   Genes: IMPA1

3768. prot_P29317_exchange
   -> prot_P29317  (extracellular)
   Genes: EPHA2

3769. prot_P29350_exchange
   -> prot_P29350  (extracellular)
   Genes: PTPN6

3770. prot_P29401_exchange
   -> prot_P29401  (extracellular)
   Genes: TKT

3771. prot_P29597_exchange
   -> prot_P29597  (extracellular)
   Genes: TYK2

3772. prot_P30038_exchange
   -> prot_P30038  (extracellular)
   Genes: ALDH4A1

3773. prot_P30041_exchange
   -> prot_P30041  (extracellular)
   Genes: PRDX6

3774. (No1)
   H2O2 + urate + 2.90259e-07 prot_P30041 -> alloxan + urea  (extracellular)
   Genes: PRDX6

3775. (reversible) (No1)
   alloxan + urea + 1.32749e-08 prot_P30041 -> H2O2 + urate  (extracellular)
   Genes: PRDX6

3776. prot_P30043_exchange
   -> prot_P30043  (extracellular)
   Genes: BLVRB

3777. prot_P30044_exchange
   -> prot_P30044  (extracellular)
   Genes: PRDX5

3778. prot_P30048_exchange
   -> prot_P30048  (extracellular)
   Genes: PRDX3

3779. prot_P30049_exchange
   -> prot_P30049  (extracellular)
   Genes: ATP5D

3780. prot_P30084_exchange
   -> prot_P30084  (extracellular)
   Genes: ECHS1

3781. prot_P30085_exchange
   -> prot_P30085  (extracellular)
   Genes: CMPK1

3782. prot_P30153_exchange
   -> prot_P30153  (extracellular)
   Genes: PPP2R1A

3783. prot_P30154_exchange
   -> prot_P30154  (extracellular)
   Genes: PPP2R1B

3784. prot_P30291_exchange
   -> prot_P30291  (extracellular)
   Genes: WEE1

3785. prot_P30304_exchange
   -> prot_P30304  (extracellular)
   Genes: CDC25A

3786. prot_P30305_exchange
   -> prot_P30305  (extracellular)
   Genes: CDC25B

3787. prot_P30307_exchange
   -> prot_P30307  (extracellular)
   Genes: CDC25C

3788. prot_P30520_exchange
   -> prot_P30520  (extracellular)
   Genes: ADSS

3789. prot_P30530_exchange
   -> prot_P30530  (extracellular)
   Genes: AXL

3790. prot_P30566_exchange
   -> prot_P30566  (extracellular)
   Genes: ADSL

3791. prot_P30613_exchange
   -> prot_P30613  (extracellular)
   Genes: PKLR

3792. prot_P30793_exchange
   -> prot_P30793  (extracellular)
   Genes: GCH1

3793. prot_P30837_exchange
   -> prot_P30837  (extracellular)
   Genes: ALDH1B1

3794. prot_P30838_exchange
   -> prot_P30838  (extracellular)
   Genes: ALDH3A1

3795. prot_P30876_exchange
   -> prot_P30876  (extracellular)
   Genes: POLR2B

3796. prot_P31040_exchange
   -> prot_P31040  (extracellular)
   Genes: SDHA

3797. prot_P31153_exchange
   -> prot_P31153  (extracellular)
   Genes: MAT2A

3798. prot_P31321_exchange
   -> prot_P31321  (extracellular)
   Genes: PRKAR1B

3799. prot_P31327_exchange
   -> prot_P31327  (extracellular)
   Genes: CPS1

3800. prot_P31350_exchange
   -> prot_P31350  (extracellular)
   Genes: RRM2

3801. prot_P31749_exchange
   -> prot_P31749  (extracellular)
   Genes: AKT1

3802. prot_P31751_exchange
   -> prot_P31751  (extracellular)
   Genes: AKT2

3803. prot_P31930_exchange
   -> prot_P31930  (extracellular)
   Genes: UQCRC1

3804. prot_P31937_exchange
   -> prot_P31937  (extracellular)
   Genes: HIBADH

3805. prot_P31939_exchange
   -> prot_P31939  (extracellular)
   Genes: ATIC

3806. prot_P32004_exchange
   -> prot_P32004  (extracellular)
   Genes: L1CAM

3807. prot_P32019_exchange
   -> prot_P32019  (extracellular)
   Genes: INPP5B

3808. prot_P32119_exchange
   -> prot_P32119  (extracellular)
   Genes: PRDX2

3809. prot_P32189_exchange
   -> prot_P32189  (extracellular)
   Genes: GK

3810. prot_P32320_exchange
   -> prot_P32320  (extracellular)
   Genes: CDA

3811. prot_P32321_exchange
   -> prot_P32321  (extracellular)
   Genes: DCTD

3812. prot_P32322_exchange
   -> prot_P32322  (extracellular)
   Genes: PYCR1

3813. prot_P32754_exchange
   -> prot_P32754  (extracellular)
   Genes: HPD

3814. prot_P33121_exchange
   -> prot_P33121  (extracellular)
   Genes: ACSL1

3815. prot_P33897_exchange
   -> prot_P33897  (extracellular)
   Genes: ABCD1

3816. prot_P33908_exchange
   -> prot_P33908  (extracellular)
   Genes: MAN1A1

3817. prot_P33981_exchange
   -> prot_P33981  (extracellular)
   Genes: TTK

3818. prot_P33991_exchange
   -> prot_P33991  (extracellular)
   Genes: MCM4

3819. prot_P33992_exchange
   -> prot_P33992  (extracellular)
   Genes: MCM5

3820. prot_P33993_exchange
   -> prot_P33993  (extracellular)
   Genes: MCM7 [MCM2]

3821. prot_P34059_exchange
   -> prot_P34059  (extracellular)
   Genes: GALNS

3822. prot_P34896_exchange
   -> prot_P34896  (extracellular)
   Genes: SHMT1

3823. prot_P34897_exchange
   -> prot_P34897  (extracellular)
   Genes: SHMT2

3824. prot_P34913_exchange
   -> prot_P34913  (extracellular)
   Genes: EPHX2

3825. prot_P34925_exchange
   -> prot_P34925  (extracellular)
   Genes: RYK

3826. prot_P34949_exchange
   -> prot_P34949  (extracellular)
   Genes: MPI

3827. prot_P35218_exchange
   -> prot_P35218  (extracellular)
   Genes: CA5A

3828. prot_P35269_exchange
   -> prot_P35269  (extracellular)
   Genes: GTF2F1

3829. prot_P35270_exchange
   -> prot_P35270  (extracellular)
   Genes: SPR

3830. prot_P35354_exchange
   -> prot_P35354  (extracellular)
   Genes: PTGS2

3831. prot_P35475_exchange
   -> prot_P35475  (extracellular)
   Genes: IDUA

3832. prot_P35520_exchange
   -> prot_P35520  (extracellular)
   Genes: CBS

3833. prot_P35573_exchange
   -> prot_P35573  (extracellular)
   Genes: AGL

3834. prot_P35590_exchange
   -> prot_P35590  (extracellular)
   Genes: TIE1

3835. prot_P35610_exchange
   -> prot_P35610  (extracellular)
   Genes: SOAT1 [ACAT1]

3836. prot_P35658_exchange
   -> prot_P35658  (extracellular)
   Genes: NUP214

3837. prot_P35790_exchange
   -> prot_P35790  (extracellular)
   Genes: CHKA

3838. prot_P35813_exchange
   -> prot_P35813  (extracellular)
   Genes: PPM1A

3839. prot_P35914_exchange
   -> prot_P35914  (extracellular)
   Genes: HMGCL

3840. prot_P36268_exchange
   -> prot_P36268  (extracellular)
   Genes: GGT2

3841. prot_P36269_exchange
   -> prot_P36269  (extracellular)
   Genes: GGT5

3842. prot_P36507_exchange
   -> prot_P36507  (extracellular)
   Genes: MAP2K2

3843. prot_P36537_exchange
   -> prot_P36537  (extracellular)
   Genes: UGT2B10

3844. prot_P36542_exchange
   -> prot_P36542  (extracellular)
   Genes: ATP5C1

3845. prot_P36543_exchange
   -> prot_P36543  (extracellular)
   Genes: ATP6V1E1

3846. prot_P36551_exchange
   -> prot_P36551  (extracellular)
   Genes: CPOX

3847. prot_P36871_exchange
   -> prot_P36871  (extracellular)
   Genes: PGM1

3848. prot_P36873_exchange
   -> prot_P36873  (extracellular)
   Genes: PPP1CC

3849. prot_P36894_exchange
   -> prot_P36894  (extracellular)
   Genes: BMPR1A

3850. prot_P36896_exchange
   -> prot_P36896  (extracellular)
   Genes: ACVR1B

3851. prot_P36897_exchange
   -> prot_P36897  (extracellular)
   Genes: TGFBR1

3852. prot_P36954_exchange
   -> prot_P36954  (extracellular)
   Genes: POLR2I

3853. prot_P36956_exchange
   -> prot_P36956  (extracellular)
   Genes: SREBF1

3854. prot_P36957_exchange
   -> prot_P36957  (extracellular)
   Genes: DLST

3855. prot_P36969_exchange
   -> prot_P36969  (extracellular)
   Genes: GPX4

3856. prot_P37059_exchange
   -> prot_P37059  (extracellular)
   Genes: HSD17B2

3857. prot_P37173_exchange
   -> prot_P37173  (extracellular)
   Genes: TGFBR2

3858. prot_P37198_exchange
   -> prot_P37198  (extracellular)
   Genes: NUP62

3859. prot_P37268_exchange
   -> prot_P37268  (extracellular)
   Genes: FDFT1

3860. prot_P37287_exchange
   -> prot_P37287  (extracellular)
   Genes: PIGA

3861. prot_P37837_exchange
   -> prot_P37837  (extracellular)
   Genes: TALDO1

3862. prot_P38117_exchange
   -> prot_P38117  (extracellular)
   Genes: ETFB

3863. prot_P38567_exchange
   -> prot_P38567  (extracellular)
   Genes: SPAM1 [HYAL3]

3864. prot_P38571_exchange
   -> prot_P38571  (extracellular)
   Genes: LIPA

3865. prot_P38606_exchange
   -> prot_P38606  (extracellular)
   Genes: ATP6V1A

3866. prot_P38919_exchange
   -> prot_P38919  (extracellular)
   Genes: EIF4A3

3867. prot_P39656_exchange
   -> prot_P39656  (extracellular)
   Genes: DDOST

3868. prot_P40925_exchange
   -> prot_P40925  (extracellular)
   Genes: MDH1

3869. prot_P40926_exchange
   -> prot_P40926  (extracellular)
   Genes: MDH2

3870. prot_P40937_exchange
   -> prot_P40937  (extracellular)
   Genes: RFC5

3871. prot_P40939_exchange
   -> prot_P40939  (extracellular)
   Genes: HADH

3872. prot_P41227_exchange
   -> prot_P41227  (extracellular)
   Genes: NAA10

3873. prot_P41236_exchange
   -> prot_P41236  (extracellular)
   Genes: PPP1R2

3874. prot_P41240_exchange
   -> prot_P41240  (extracellular)
   Genes: CSK

3875. prot_P41247_exchange
   -> prot_P41247  (extracellular)
   Genes: PNPLA4

3876. prot_P41250_exchange
   -> prot_P41250  (extracellular)
   Genes: GARS

3877. prot_P41252_exchange
   -> prot_P41252  (extracellular)
   Genes: IARS

3878. prot_P41279_exchange
   -> prot_P41279  (extracellular)
   Genes: MAP3K8

3879. prot_P41743_exchange
   -> prot_P41743  (extracellular)
   Genes: PRKCI

3880. prot_P42126_exchange
   -> prot_P42126  (extracellular)
   Genes: ECI1

3881. prot_P42285_exchange
   -> prot_P42285  (extracellular)
   Genes: SKIV2L2